Alanine, aspartate and glutamate metabolism in Parabacteroides johnsonii (metagenomic species pangenome msp_0083)
Subsystem of Gut microbiome atlas model msp_0083, a genome-scale metabolic model of Parabacteroides johnsonii (metagenomic species pangenome msp_0083). It holds 20 reactions.
The model file names no subsystems; reactions are grouped by the subsystem or pathway that their identifiers have in BiGG, VMH, KEGG or MetaCyc, so a group may be only a fragment of its pathway.

- NADH + NH3 + 2-Oxoglutarate + H+ → H2O + NAD + L-Glutamate in the cytosol. L-Glutamate:NAD+ oxidoreductase (deaminating) (EC 1.4.1.2, 1.4.1.3, 1.4.1.4), no gene assigned.
- ATP + NH3 + L-Glutamate → ADP + Phosphate + L-Glutamine + H+ in the cytosol. L-Glutamate:ammonia ligase (ADP-forming) (EC 6.3.1.2), no gene assigned.
- NADPH + 2-Oxoglutarate + L-Glutamine + H+ → NADP + 2 L-Glutamate in the cytosol. L-Glutamate:NADP+ oxidoreductase (transaminating) (EC 1.4.1.13), no gene assigned.
- 2-Oxoglutarate + L-Alanine ⇌ Pyruvate + L-Glutamate in the cytosol. L-Alanine:2-oxoglutarate aminotransferase (EC 2.6.1.2), no gene assigned.
- NADH + NH3 + Pyruvate + H+ → H2O + NAD + L-Alanine in the cytosol. L-Alanine:NAD+ oxidoreductase (deaminating) (EC 1.4.1.1), no gene assigned.
- L-Glutamate + H+ → CO2 + GABA in the cytosol. L-Glutamate 1-carboxy-lyase (EC 4.1.1.15, 4.1.1.19), no gene assigned.
- 2-Oxoglutarate + GABA ⇌ L-Glutamate + 4-Oxobutanoate in the cytosol. 4-Aminobutanoate:2-oxoglutarate aminotransferase (EC 2.6.1.19), no gene assigned.
- 2-Oxoglutarate + L-Aspartate ⇌ L-Glutamate + Oxaloacetate in the cytosol. L-Aspartate:2-oxoglutarate aminotransferase (EC 2.6.1.1), no gene assigned.
- NADH + L-Glutamate + H+ → 2 H2O + NAD + 1-Pyrroline-5-carboxylate in the cytosol. L-1-Pyrroline-5-carboxylate:NAD+ oxidoreductase (EC 1.5.1.12), no gene assigned.
- NADPH + L-Glutamate + H+ → 2 H2O + NADP + 1-Pyrroline-5-carboxylate in the cytosol. L-1-Pyrroline-5-carboxylate:NAD+ oxidoreductase (EC 1.5.1.12), no gene assigned.
- H2O + L-Glutamine → NH3 + L-Glutamate in the cytosol. L-Glutamine amidohydrolase (EC 3.5.1.2, 3.5.1.38, 6.3.5.5), no gene assigned.
- H2O + ATP + L-Aspartate + L-Glutamine → PPi + AMP + L-Glutamate + L-Asparagine in the cytosol. L-aspartate:L-glutamine amido-ligase (AMP-forming) (EC 6.3.5.4), no gene assigned.
- H2O + L-Asparagine → NH3 + L-Aspartate in the cytosol. L-Asparagine amidohydrolase (EC 3.5.1.1, 3.5.1.38), no gene assigned.
- H2O + O2 + L-Aspartate → NH3 + H2O2 + Oxaloacetate in the cytosol. L-Aspartic acid:oxygen oxidoreductase (deaminating) (EC 1.4.3.2, 1.4.3.16), no gene assigned.
- L-Aspartate + H+ → CO2 + L-Alanine in the cytosol. L-Aspartate 4-carboxy-lyase (EC 4.1.1.12), no gene assigned.
- ATP + NH3 + L-Aspartate → PPi + AMP + L-Asparagine in the cytosol. L-Aspartate:ammonia ligase (AMP-forming) (EC 6.3.1.1), no gene assigned.
- ATP + L-Aspartate + Citrulline ⇌ PPi + AMP + L-Argininosuccinate in the cytosol. L-Citrulline:L-aspartate ligase (AMP-forming) (EC 6.3.4.5), no gene assigned.
- L-Argininosuccinate → L-Arginine + Fumarate in the cytosol. N-(L-Argininosuccinate) arginie-lyase (EC 4.3.2.1), no gene assigned.
- L-Glutamine + D-fructose-6-phosphate → L-Glutamate + D-Glucosamine phosphate in the cytosol. L-Glutamine:D-fructose-6-phosphate aminotransferase (hexose (EC 2.6.1.16), no gene assigned.
- NADPH + NH3 + 2-Oxoglutarate + H+ → H2O + NADP + L-Glutamate in the cytosol. L-Glutamate:NADP+ oxidoreductase (deaminating) (EC 1.4.1.3, 1.4.1.4), no gene assigned.